One subsystem of Serinicoccus-marinus (paromita98/RECONSTRUCTION-OF-GENOME-SCALE-METABOLIC-MODEL), a genome-scale metabolic model of Serinicoccus marinus: 8 reactions and 2 genes.

1. dihydrophloroglucinol:NADP+ oxidoreductase, EC 1.3.1.57
   NADP + Dihydrophloroglucinol <-> H+ + NADPH + Phloroglucinol  (cytosol)

2. rxn07622, EC 3.7.1.-
   H2O + Dihydrophloroglucinol -> H+ + 3-Hydroxy-5-oxohexanoate  (cytosol)

3. 3-hydroxy-5-oxohexanoyl-CoA:acetate CoA-transferase, EC 2.8.3.1, 2.8.3.8
   H+ + Acetyl-CoA + 3-Hydroxy-5-oxohexanoate <-> Acetate + 3-Hydroxy-5-oxohexanoyl-CoA  (cytosol)
   Genes: NZ_CP043808_1_877551_876949 and NZ_CP043808_1_878393_877638

4. Butanoyl-CoA:acetate CoA-transferase, EC 2.8.3.1, 2.8.3.8
   Acetate + Butyryl-CoA <-> Acetyl-CoA + Butyrate  (cytosol)
   Genes: NZ_CP043808_1_877551_876949 and NZ_CP043808_1_878393_877638

5. Acetoacetyl-CoA:acetate CoA-transferase, EC 2.8.3.1, 2.8.3.8
   Acetate + Acetoacetyl-CoA <-> Acetyl-CoA + Acetoacetate  (cytosol)
   Genes: NZ_CP043808_1_877551_876949 and NZ_CP043808_1_878393_877638

6. rxn07624, EC 2.3.1.-
   CoA + 3-Hydroxy-5-oxohexanoyl-CoA <-> H+ + Acetyl-CoA + (S)-3-Hydroxybutyryl-CoA  (cytosol)

7. Acetyl-CoA:hexanoate-CoA transferase, EC 2.8.3.1, 2.8.3.8
   Acetyl-CoA + Hexanoate <-> Acetate + Hexanoyl-CoA  (cytosol)
   Genes: NZ_CP043808_1_877551_876949 and NZ_CP043808_1_878393_877638

8. Acyl-CoA:acetate CoA-transferase, EC 2.8.3.1, 2.8.3.8
   Acetate + Acyl-CoA -> H+ + Acetyl-CoA + Alkanate  (cytosol)
   Genes: NZ_CP043808_1_877551_876949 and NZ_CP043808_1_878393_877638

Genes: NZ_CP043808_1_877551_876949, NZ_CP043808_1_878393_877638

Subsystem: PHLOROGLUCINOL-DEG-PWY